One subsystem of Model Exported from COBRA Toolbox (emilpaulitz/PCM), a genome-scale metabolic model of an organism or community that the file does not name: 1231 reactions and 67 genes (part 15 of 46).

- 2 H2O, water [chloroplast] + 4 H+, proton [chloroplast] + 4 Photon [chloroplast] + 2 Plastoquinone-9 [chloroplast] + 0.0101535 prot_G00236 [chloroplast] + 0.00851752 prot_G00247 [chloroplast] + 0.0043989 prot_G00294 [chloroplast] + 0.00585607 prot_G00357 [chloroplast] + 0.00411388 prot_G00602 [chloroplast] + 0.00354605 prot_G00645 [chloroplast] + 0.00334461 prot_G00899 [chloroplast] + 0.00747528 prot_G01087 [chloroplast] + 0.0106338 prot_G01424 [chloroplast] + 0.0170967 prot_G01606 [chloroplast] + 0.0266649 prot_G01623 [chloroplast] + 0.0033811 prot_G01701 [chloroplast] + 0.0118793 prot_G01719 [chloroplast] + 0.0144323 prot_P56761 [chloroplast] + 0.00342562 prot_P56779 [chloroplast] + 0.00150243 prot_P56781 [chloroplast] + 0.0025454 prot_P56782 [chloroplast] + 0.00239724 prot_P56790 [chloroplast] + 0.00163125 prot_P60129 [chloroplast] + 0.00139477 prot_P61839 [chloroplast] + 0.00161446 prot_P62095 [chloroplast] + 0.00152104 prot_P62100 [chloroplast] + 0.00138054 prot_P62109 [chloroplast] + 0.00172321 prot_P62113 [chloroplast] -> O2, oxygen [chloroplast] + 4 H+, proton [thylakoidLumen] + 2 Plastoquinol-9 [chloroplast]. photosystem II (EC 1.10.3.9), encoded by ATSah_0_CG10560 and ATSah_0_CG10890 and ATSah_0_CG11090 and ATSah_0_CG11620 and ATSah_0_1G15510 and ATSah_0_1G42560 and ATSah_0_1G60130 and ATSah_0_1G70900 and ATSah_0_2G15380 and ATSah_0_2G30860 and ATSah_0_3G30240 and ATSah_0_4G14820 and ATSah_0_5G64760 and AtCg00070 and AtCg00080 and AtCg00220 and AtCg00270 and AtCg00300 and AtCg00550 and AtCg00560 and AtCg00570 and AtCg00580 and AtCg00690 and AtCg00700.
- 2 H2O, water [chloroplast] + 4 H+, proton [chloroplast] + 4 Photon [chloroplast] + 2 Plastoquinone-9 [chloroplast] + 0.0101535 prot_G00236 [chloroplast] + 0.00851752 prot_G00247 [chloroplast] + 0.0043989 prot_G00294 [chloroplast] + 0.00585607 prot_G00357 [chloroplast] + 0.00411388 prot_G00602 [chloroplast] + 0.00354605 prot_G00645 [chloroplast] + 0.00334461 prot_G00899 [chloroplast] + 0.00747528 prot_G01087 [chloroplast] + 0.0106338 prot_G01424 [chloroplast] + 0.0266649 prot_G01623 [chloroplast] + 0.0033811 prot_G01673 [chloroplast] + 0.0170967 prot_G01712 [chloroplast] + 0.0118793 prot_G01719 [chloroplast] + 0.0144323 prot_P56761 [chloroplast] + 0.00342562 prot_P56779 [chloroplast] + 0.00150243 prot_P56781 [chloroplast] + 0.0025454 prot_P56782 [chloroplast] + 0.00239724 prot_P56790 [chloroplast] + 0.00163125 prot_P60129 [chloroplast] + 0.00139477 prot_P61839 [chloroplast] + 0.00161446 prot_P62095 [chloroplast] + 0.00152104 prot_P62100 [chloroplast] + 0.00138054 prot_P62109 [chloroplast] + 0.00172321 prot_P62113 [chloroplast] -> O2, oxygen [chloroplast] + 4 H+, proton [thylakoidLumen] + 2 Plastoquinol-9 [chloroplast]. photosystem II (EC 1.10.3.9), encoded by ATSah_0_CG10560 and ATSah_0_CG10880 and ATSah_0_CG11100 and ATSah_0_CG11620 and ATSah_0_1G15510 and ATSah_0_1G42560 and ATSah_0_1G60130 and ATSah_0_1G70900 and ATSah_0_2G15380 and ATSah_0_2G30860 and ATSah_0_3G30240 and ATSah_0_4G14820 and ATSah_0_5G64760 and AtCg00070 and AtCg00080 and AtCg00220 and AtCg00270 and AtCg00300 and AtCg00550 and AtCg00560 and AtCg00570 and AtCg00580 and AtCg00690 and AtCg00700.
- 2 H2O, water [chloroplast] + 4 H+, proton [chloroplast] + 4 Photon [chloroplast] + 2 Plastoquinone-9 [chloroplast] + 0.0101535 prot_G00236 [chloroplast] + 0.00851752 prot_G00247 [chloroplast] + 0.0043989 prot_G00294 [chloroplast] + 0.00585607 prot_G00357 [chloroplast] + 0.00411388 prot_G00602 [chloroplast] + 0.00354605 prot_G00645 [chloroplast] + 0.00334461 prot_G00899 [chloroplast] + 0.00721216 prot_G00996 [chloroplast] + 0.0106338 prot_G01424 [chloroplast] + 0.0170967 prot_G01637 [chloroplast] + 0.0033811 prot_G01701 [chloroplast] + 0.0118793 prot_G01719 [chloroplast] + 0.0266649 prot_G01737 [chloroplast] + 0.0144323 prot_P56761 [chloroplast] + 0.00342562 prot_P56779 [chloroplast] + 0.00150243 prot_P56781 [chloroplast] + 0.0025454 prot_P56782 [chloroplast] + 0.00239724 prot_P56790 [chloroplast] + 0.00163125 prot_P60129 [chloroplast] + 0.00139477 prot_P61839 [chloroplast] + 0.00161446 prot_P62095 [chloroplast] + 0.00152104 prot_P62100 [chloroplast] + 0.00138054 prot_P62109 [chloroplast] + 0.00172321 prot_P62113 [chloroplast] -> O2, oxygen [chloroplast] + 4 H+, proton [thylakoidLumen] + 2 Plastoquinol-9 [chloroplast]. photosystem II (EC 1.10.3.9), encoded by ATSah_0_CG10660 and ATSah_0_CG10890 and ATSah_0_CG10980 and ATSah_0_CG11620 and ATSah_0_1G15510 and ATSah_0_1G42560 and ATSah_0_1G60130 and ATSah_0_1G70900 and ATSah_0_2G15380 and ATSah_0_2G30860 and ATSah_0_3G30240 and ATSah_0_4G29200 and ATSah_0_5G64760 and AtCg00070 and AtCg00080 and AtCg00220 and AtCg00270 and AtCg00300 and AtCg00550 and AtCg00560 and AtCg00570 and AtCg00580 and AtCg00690 and AtCg00700.
- 2 H2O, water [chloroplast] + 4 H+, proton [chloroplast] + 4 Photon [chloroplast] + 2 Plastoquinone-9 [chloroplast] + 0.0101535 prot_G00236 [chloroplast] + 0.00851752 prot_G00247 [chloroplast] + 0.0043989 prot_G00294 [chloroplast] + 0.00585607 prot_G00357 [chloroplast] + 0.00411388 prot_G00602 [chloroplast] + 0.00354605 prot_G00645 [chloroplast] + 0.00334461 prot_G00899 [chloroplast] + 0.00747528 prot_G01087 [chloroplast] + 0.0106338 prot_G01424 [chloroplast] + 0.0170967 prot_G01637 [chloroplast] + 0.0033811 prot_G01701 [chloroplast] + 0.0118793 prot_G01719 [chloroplast] + 0.0266649 prot_G01737 [chloroplast] + 0.0144323 prot_P56761 [chloroplast] + 0.00342562 prot_P56779 [chloroplast] + 0.00150243 prot_P56781 [chloroplast] + 0.0025454 prot_P56782 [chloroplast] + 0.00239724 prot_P56790 [chloroplast] + 0.00163125 prot_P60129 [chloroplast] + 0.00139477 prot_P61839 [chloroplast] + 0.00161446 prot_P62095 [chloroplast] + 0.00152104 prot_P62100 [chloroplast] + 0.00138054 prot_P62109 [chloroplast] + 0.00172321 prot_P62113 [chloroplast] -> O2, oxygen [chloroplast] + 4 H+, proton [thylakoidLumen] + 2 Plastoquinol-9 [chloroplast]. photosystem II (EC 1.10.3.9), encoded by ATSah_0_CG10660 and ATSah_0_CG10890 and ATSah_0_CG10980 and ATSah_0_CG11620 and ATSah_0_1G15510 and ATSah_0_1G42560 and ATSah_0_1G60130 and ATSah_0_1G70900 and ATSah_0_2G15380 and ATSah_0_2G30860 and ATSah_0_3G30240 and ATSah_0_4G14820 and ATSah_0_5G64760 and AtCg00070 and AtCg00080 and AtCg00220 and AtCg00270 and AtCg00300 and AtCg00550 and AtCg00560 and AtCg00570 and AtCg00580 and AtCg00690 and AtCg00700.
- 2 H2O, water [chloroplast] + 4 H+, proton [chloroplast] + 4 Photon [chloroplast] + 2 Plastoquinone-9 [chloroplast] + 0.0101535 prot_G00236 [chloroplast] + 0.00851752 prot_G00247 [chloroplast] + 0.0043989 prot_G00294 [chloroplast] + 0.00585607 prot_G00357 [chloroplast] + 0.00411388 prot_G00602 [chloroplast] + 0.00354605 prot_G00645 [chloroplast] + 0.00334461 prot_G00899 [chloroplast] + 0.00747528 prot_G01087 [chloroplast] + 0.0106338 prot_G01424 [chloroplast] + 0.0033811 prot_G01591 [chloroplast] + 0.0170967 prot_G01712 [chloroplast] + 0.0118793 prot_G01719 [chloroplast] + 0.0266649 prot_G01737 [chloroplast] + 0.0144323 prot_P56761 [chloroplast] + 0.00342562 prot_P56779 [chloroplast] + 0.00150243 prot_P56781 [chloroplast] + 0.0025454 prot_P56782 [chloroplast] + 0.00239724 prot_P56790 [chloroplast] + 0.00163125 prot_P60129 [chloroplast] + 0.00139477 prot_P61839 [chloroplast] + 0.00161446 prot_P62095 [chloroplast] + 0.00152104 prot_P62100 [chloroplast] + 0.00138054 prot_P62109 [chloroplast] + 0.00172321 prot_P62113 [chloroplast] -> O2, oxygen [chloroplast] + 4 H+, proton [thylakoidLumen] + 2 Plastoquinol-9 [chloroplast]. photosystem II (EC 1.10.3.9), encoded by ATSah_0_CG10660 and ATSah_0_CG10880 and ATSah_0_CG10990 and ATSah_0_CG11620 and ATSah_0_1G15510 and ATSah_0_1G42560 and ATSah_0_1G60130 and ATSah_0_1G70900 and ATSah_0_2G15380 and ATSah_0_2G30860 and ATSah_0_3G30240 and ATSah_0_4G14820 and ATSah_0_5G64760 and AtCg00070 and AtCg00080 and AtCg00220 and AtCg00270 and AtCg00300 and AtCg00550 and AtCg00560 and AtCg00570 and AtCg00580 and AtCg00690 and AtCg00700.
- 2 H2O, water [chloroplast] + 4 H+, proton [chloroplast] + 4 Photon [chloroplast] + 2 Plastoquinone-9 [chloroplast] + 0.0101535 prot_G00236 [chloroplast] + 0.00851752 prot_G00247 [chloroplast] + 0.0043989 prot_G00294 [chloroplast] + 0.00585607 prot_G00357 [chloroplast] + 0.00411388 prot_G00602 [chloroplast] + 0.00354605 prot_G00645 [chloroplast] + 0.00334461 prot_G00899 [chloroplast] + 0.00747528 prot_G01087 [chloroplast] + 0.0106338 prot_G01424 [chloroplast] + 0.0033811 prot_G01591 [chloroplast] + 0.0266649 prot_G01623 [chloroplast] + 0.0170967 prot_G01637 [chloroplast] + 0.0118793 prot_G01719 [chloroplast] + 0.0144323 prot_P56761 [chloroplast] + 0.00342562 prot_P56779 [chloroplast] + 0.00150243 prot_P56781 [chloroplast] + 0.0025454 prot_P56782 [chloroplast] + 0.00239724 prot_P56790 [chloroplast] + 0.00163125 prot_P60129 [chloroplast] + 0.00139477 prot_P61839 [chloroplast] + 0.00161446 prot_P62095 [chloroplast] + 0.00152104 prot_P62100 [chloroplast] + 0.00138054 prot_P62109 [chloroplast] + 0.00172321 prot_P62113 [chloroplast] -> O2, oxygen [chloroplast] + 4 H+, proton [thylakoidLumen] + 2 Plastoquinol-9 [chloroplast]. photosystem II (EC 1.10.3.9), encoded by ATSah_0_CG10560 and ATSah_0_CG10980 and ATSah_0_CG10990 and ATSah_0_CG11620 and ATSah_0_1G15510 and ATSah_0_1G42560 and ATSah_0_1G60130 and ATSah_0_1G70900 and ATSah_0_2G15380 and ATSah_0_2G30860 and ATSah_0_3G30240 and ATSah_0_4G14820 and ATSah_0_5G64760 and AtCg00070 and AtCg00080 and AtCg00220 and AtCg00270 and AtCg00300 and AtCg00550 and AtCg00560 and AtCg00570 and AtCg00580 and AtCg00690 and AtCg00700.
- 2 H2O, water [chloroplast] + 4 H+, proton [chloroplast] + 4 Photon [chloroplast] + 2 Plastoquinone-9 [chloroplast] + 0.0101535 prot_G00236 [chloroplast] + 0.00851752 prot_G00247 [chloroplast] + 0.0043989 prot_G00294 [chloroplast] + 0.00585607 prot_G00357 [chloroplast] + 0.00411388 prot_G00602 [chloroplast] + 0.00354605 prot_G00645 [chloroplast] + 0.00334461 prot_G00899 [chloroplast] + 0.00747528 prot_G01087 [chloroplast] + 0.0106338 prot_G01424 [chloroplast] + 0.0033811 prot_G01591 [chloroplast] + 0.0170967 prot_G01606 [chloroplast] + 0.0118793 prot_G01693 [chloroplast] + 0.0266649 prot_G01722 [chloroplast] + 0.0144323 prot_P56761 [chloroplast] + 0.00342562 prot_P56779 [chloroplast] + 0.00150243 prot_P56781 [chloroplast] + 0.0025454 prot_P56782 [chloroplast] + 0.00239724 prot_P56790 [chloroplast] + 0.00163125 prot_P60129 [chloroplast] + 0.00139477 prot_P61839 [chloroplast] + 0.00161446 prot_P62095 [chloroplast] + 0.00152104 prot_P62100 [chloroplast] + 0.00138054 prot_P62109 [chloroplast] + 0.00172321 prot_P62113 [chloroplast] -> O2, oxygen [chloroplast] + 4 H+, proton [thylakoidLumen] + 2 Plastoquinol-9 [chloroplast]. photosystem II (EC 1.10.3.9), encoded by ATSah_0_CG10620 and ATSah_0_CG10990 and ATSah_0_CG11090 and ATSah_0_CG11420 and ATSah_0_1G15510 and ATSah_0_1G42560 and ATSah_0_1G60130 and ATSah_0_1G70900 and ATSah_0_2G15380 and ATSah_0_2G30860 and ATSah_0_3G30240 and ATSah_0_4G14820 and ATSah_0_5G64760 and AtCg00070 and AtCg00080 and AtCg00220 and AtCg00270 and AtCg00300 and AtCg00550 and AtCg00560 and AtCg00570 and AtCg00580 and AtCg00690 and AtCg00700.
- 2 H2O, water [chloroplast] + 4 H+, proton [chloroplast] + 4 Photon [chloroplast] + 2 Plastoquinone-9 [chloroplast] + 0.0101535 prot_G00236 [chloroplast] + 0.00851752 prot_G00247 [chloroplast] + 0.0043989 prot_G00294 [chloroplast] + 0.00585607 prot_G00357 [chloroplast] + 0.00411388 prot_G00602 [chloroplast] + 0.00354605 prot_G00645 [chloroplast] + 0.00334461 prot_G00899 [chloroplast] + 0.00747528 prot_G01087 [chloroplast] + 0.0106338 prot_G01424 [chloroplast] + 0.0170967 prot_G01637 [chloroplast] + 0.0033811 prot_G01673 [chloroplast] + 0.0118793 prot_G01693 [chloroplast] + 0.0266649 prot_G01722 [chloroplast] + 0.0144323 prot_P56761 [chloroplast] + 0.00342562 prot_P56779 [chloroplast] + 0.00150243 prot_P56781 [chloroplast] + 0.0025454 prot_P56782 [chloroplast] + 0.00239724 prot_P56790 [chloroplast] + 0.00163125 prot_P60129 [chloroplast] + 0.00139477 prot_P61839 [chloroplast] + 0.00161446 prot_P62095 [chloroplast] + 0.00152104 prot_P62100 [chloroplast] + 0.00138054 prot_P62109 [chloroplast] + 0.00172321 prot_P62113 [chloroplast] -> O2, oxygen [chloroplast] + 4 H+, proton [thylakoidLumen] + 2 Plastoquinol-9 [chloroplast]. photosystem II (EC 1.10.3.9), encoded by ATSah_0_CG10620 and ATSah_0_CG10980 and ATSah_0_CG11100 and ATSah_0_CG11420 and ATSah_0_1G15510 and ATSah_0_1G42560 and ATSah_0_1G60130 and ATSah_0_1G70900 and ATSah_0_2G15380 and ATSah_0_2G30860 and ATSah_0_3G30240 and ATSah_0_4G14820 and ATSah_0_5G64760 and AtCg00070 and AtCg00080 and AtCg00220 and AtCg00270 and AtCg00300 and AtCg00550 and AtCg00560 and AtCg00570 and AtCg00580 and AtCg00690 and AtCg00700.
- 2 H2O, water [chloroplast] + 4 H+, proton [chloroplast] + 4 Photon [chloroplast] + 2 Plastoquinone-9 [chloroplast] + 0.0101535 prot_G00236 [chloroplast] + 0.00851752 prot_G00247 [chloroplast] + 0.0043989 prot_G00294 [chloroplast] + 0.00585607 prot_G00357 [chloroplast] + 0.00411388 prot_G00602 [chloroplast] + 0.00354605 prot_G00645 [chloroplast] + 0.00334461 prot_G00899 [chloroplast] + 0.00747528 prot_G01087 [chloroplast] + 0.0106338 prot_G01424 [chloroplast] + 0.0170967 prot_G01637 [chloroplast] + 0.0033811 prot_G01701 [chloroplast] + 0.0118793 prot_G01719 [chloroplast] + 0.0266649 prot_G01722 [chloroplast] + 0.0144323 prot_P56761 [chloroplast] + 0.00342562 prot_P56779 [chloroplast] + 0.00150243 prot_P56781 [chloroplast] + 0.0025454 prot_P56782 [chloroplast] + 0.00239724 prot_P56790 [chloroplast] + 0.00163125 prot_P60129 [chloroplast] + 0.00139477 prot_P61839 [chloroplast] + 0.00161446 prot_P62095 [chloroplast] + 0.00152104 prot_P62100 [chloroplast] + 0.00138054 prot_P62109 [chloroplast] + 0.00172321 prot_P62113 [chloroplast] -> O2, oxygen [chloroplast] + 4 H+, proton [thylakoidLumen] + 2 Plastoquinol-9 [chloroplast]. photosystem II (EC 1.10.3.9), encoded by ATSah_0_CG10620 and ATSah_0_CG10890 and ATSah_0_CG10980 and ATSah_0_CG11620 and ATSah_0_1G15510 and ATSah_0_1G42560 and ATSah_0_1G60130 and ATSah_0_1G70900 and ATSah_0_2G15380 and ATSah_0_2G30860 and ATSah_0_3G30240 and ATSah_0_4G14820 and ATSah_0_5G64760 and AtCg00070 and AtCg00080 and AtCg00220 and AtCg00270 and AtCg00300 and AtCg00550 and AtCg00560 and AtCg00570 and AtCg00580 and AtCg00690 and AtCg00700.
- 2 H2O, water [chloroplast] + 4 H+, proton [chloroplast] + 4 Photon [chloroplast] + 2 Plastoquinone-9 [chloroplast] + 0.0101535 prot_G00236 [chloroplast] + 0.00851752 prot_G00247 [chloroplast] + 0.0043989 prot_G00294 [chloroplast] + 0.00585607 prot_G00357 [chloroplast] + 0.00411388 prot_G00602 [chloroplast] + 0.00354605 prot_G00645 [chloroplast] + 0.00334461 prot_G00899 [chloroplast] + 0.00747528 prot_G01087 [chloroplast] + 0.0106338 prot_G01424 [chloroplast] + 0.0033811 prot_G01591 [chloroplast] + 0.0170967 prot_G01712 [chloroplast] + 0.0118793 prot_G01719 [chloroplast] + 0.0266649 prot_G01722 [chloroplast] + 0.0144323 prot_P56761 [chloroplast] + 0.00342562 prot_P56779 [chloroplast] + 0.00150243 prot_P56781 [chloroplast] + 0.0025454 prot_P56782 [chloroplast] + 0.00239724 prot_P56790 [chloroplast] + 0.00163125 prot_P60129 [chloroplast] + 0.00139477 prot_P61839 [chloroplast] + 0.00161446 prot_P62095 [chloroplast] + 0.00152104 prot_P62100 [chloroplast] + 0.00138054 prot_P62109 [chloroplast] + 0.00172321 prot_P62113 [chloroplast] -> O2, oxygen [chloroplast] + 4 H+, proton [thylakoidLumen] + 2 Plastoquinol-9 [chloroplast]. photosystem II (EC 1.10.3.9), encoded by ATSah_0_CG10620 and ATSah_0_CG10880 and ATSah_0_CG10990 and ATSah_0_CG11620 and ATSah_0_1G15510 and ATSah_0_1G42560 and ATSah_0_1G60130 and ATSah_0_1G70900 and ATSah_0_2G15380 and ATSah_0_2G30860 and ATSah_0_3G30240 and ATSah_0_4G14820 and ATSah_0_5G64760 and AtCg00070 and AtCg00080 and AtCg00220 and AtCg00270 and AtCg00300 and AtCg00550 and AtCg00560 and AtCg00570 and AtCg00580 and AtCg00690 and AtCg00700.
- 2 H2O, water [chloroplast] + 4 H+, proton [chloroplast] + 4 Photon [chloroplast] + 2 Plastoquinone-9 [chloroplast] + 0.0101535 prot_G00236 [chloroplast] + 0.00851752 prot_G00247 [chloroplast] + 0.0043989 prot_G00294 [chloroplast] + 0.00585607 prot_G00357 [chloroplast] + 0.00411388 prot_G00602 [chloroplast] + 0.00354605 prot_G00645 [chloroplast] + 0.00334461 prot_G00899 [chloroplast] + 0.00747528 prot_G01087 [chloroplast] + 0.0106338 prot_G01424 [chloroplast] + 0.0266649 prot_G01579 [chloroplast] + 0.0170967 prot_G01606 [chloroplast] + 0.0033811 prot_G01673 [chloroplast] + 0.0118793 prot_G01693 [chloroplast] + 0.0144323 prot_P56761 [chloroplast] + 0.00342562 prot_P56779 [chloroplast] + 0.00150243 prot_P56781 [chloroplast] + 0.0025454 prot_P56782 [chloroplast] + 0.00239724 prot_P56790 [chloroplast] + 0.00163125 prot_P60129 [chloroplast] + 0.00139477 prot_P61839 [chloroplast] + 0.00161446 prot_P62095 [chloroplast] + 0.00152104 prot_P62100 [chloroplast] + 0.00138054 prot_P62109 [chloroplast] + 0.00172321 prot_P62113 [chloroplast] -> O2, oxygen [chloroplast] + 4 H+, proton [thylakoidLumen] + 2 Plastoquinol-9 [chloroplast]. photosystem II (EC 1.10.3.9), encoded by ATSah_0_CG10480 and ATSah_0_CG11090 and ATSah_0_CG11100 and ATSah_0_CG11420 and ATSah_0_1G15510 and ATSah_0_1G42560 and ATSah_0_1G60130 and ATSah_0_1G70900 and ATSah_0_2G15380 and ATSah_0_2G30860 and ATSah_0_3G30240 and ATSah_0_4G14820 and ATSah_0_5G64760 and AtCg00070 and AtCg00080 and AtCg00220 and AtCg00270 and AtCg00300 and AtCg00550 and AtCg00560 and AtCg00570 and AtCg00580 and AtCg00690 and AtCg00700.
- 2 H2O, water [chloroplast] + 4 H+, proton [chloroplast] + 4 Photon [chloroplast] + 2 Plastoquinone-9 [chloroplast] + 0.0101535 prot_G00236 [chloroplast] + 0.00851752 prot_G00247 [chloroplast] + 0.0043989 prot_G00294 [chloroplast] + 0.00585607 prot_G00357 [chloroplast] + 0.00411388 prot_G00602 [chloroplast] + 0.00354605 prot_G00645 [chloroplast] + 0.00334461 prot_G00899 [chloroplast] + 0.00747528 prot_G01087 [chloroplast] + 0.0106338 prot_G01424 [chloroplast] + 0.0266649 prot_G01579 [chloroplast] + 0.0170967 prot_G01606 [chloroplast] + 0.0033811 prot_G01701 [chloroplast] + 0.0118793 prot_G01719 [chloroplast] + 0.0144323 prot_P56761 [chloroplast] + 0.00342562 prot_P56779 [chloroplast] + 0.00150243 prot_P56781 [chloroplast] + 0.0025454 prot_P56782 [chloroplast] + 0.00239724 prot_P56790 [chloroplast] + 0.00163125 prot_P60129 [chloroplast] + 0.00139477 prot_P61839 [chloroplast] + 0.00161446 prot_P62095 [chloroplast] + 0.00152104 prot_P62100 [chloroplast] + 0.00138054 prot_P62109 [chloroplast] + 0.00172321 prot_P62113 [chloroplast] -> O2, oxygen [chloroplast] + 4 H+, proton [thylakoidLumen] + 2 Plastoquinol-9 [chloroplast]. photosystem II (EC 1.10.3.9), encoded by ATSah_0_CG10480 and ATSah_0_CG10890 and ATSah_0_CG11090 and ATSah_0_CG11620 and ATSah_0_1G15510 and ATSah_0_1G42560 and ATSah_0_1G60130 and ATSah_0_1G70900 and ATSah_0_2G15380 and ATSah_0_2G30860 and ATSah_0_3G30240 and ATSah_0_4G14820 and ATSah_0_5G64760 and AtCg00070 and AtCg00080 and AtCg00220 and AtCg00270 and AtCg00300 and AtCg00550 and AtCg00560 and AtCg00570 and AtCg00580 and AtCg00690 and AtCg00700.
- 2 H2O, water [chloroplast] + 4 H+, proton [chloroplast] + 4 Photon [chloroplast] + 2 Plastoquinone-9 [chloroplast] + 0.0101535 prot_G00236 [chloroplast] + 0.00851752 prot_G00247 [chloroplast] + 0.0043989 prot_G00294 [chloroplast] + 0.00585607 prot_G00357 [chloroplast] + 0.00411388 prot_G00602 [chloroplast] + 0.00354605 prot_G00645 [chloroplast] + 0.00334461 prot_G00899 [chloroplast] + 0.00747528 prot_G01087 [chloroplast] + 0.0106338 prot_G01424 [chloroplast] + 0.0266649 prot_G01579 [chloroplast] + 0.0033811 prot_G01673 [chloroplast] + 0.0170967 prot_G01712 [chloroplast] + 0.0118793 prot_G01719 [chloroplast] + 0.0144323 prot_P56761 [chloroplast] + 0.00342562 prot_P56779 [chloroplast] + 0.00150243 prot_P56781 [chloroplast] + 0.0025454 prot_P56782 [chloroplast] + 0.00239724 prot_P56790 [chloroplast] + 0.00163125 prot_P60129 [chloroplast] + 0.00139477 prot_P61839 [chloroplast] + 0.00161446 prot_P62095 [chloroplast] + 0.00152104 prot_P62100 [chloroplast] + 0.00138054 prot_P62109 [chloroplast] + 0.00172321 prot_P62113 [chloroplast] -> O2, oxygen [chloroplast] + 4 H+, proton [thylakoidLumen] + 2 Plastoquinol-9 [chloroplast]. photosystem II (EC 1.10.3.9), encoded by ATSah_0_CG10480 and ATSah_0_CG10880 and ATSah_0_CG11100 and ATSah_0_CG11620 and ATSah_0_1G15510 and ATSah_0_1G42560 and ATSah_0_1G60130 and ATSah_0_1G70900 and ATSah_0_2G15380 and ATSah_0_2G30860 and ATSah_0_3G30240 and ATSah_0_4G14820 and ATSah_0_5G64760 and AtCg00070 and AtCg00080 and AtCg00220 and AtCg00270 and AtCg00300 and AtCg00550 and AtCg00560 and AtCg00570 and AtCg00580 and AtCg00690 and AtCg00700.
- 2 H2O, water [chloroplast] + 4 H+, proton [chloroplast] + 4 Photon [chloroplast] + 2 Plastoquinone-9 [chloroplast] + 0.0101535 prot_G00236 [chloroplast] + 0.00851752 prot_G00247 [chloroplast] + 0.0043989 prot_G00294 [chloroplast] + 0.00585607 prot_G00357 [chloroplast] + 0.00411388 prot_G00602 [chloroplast] + 0.00354605 prot_G00645 [chloroplast] + 0.00334461 prot_G00899 [chloroplast] + 0.00721216 prot_G00996 [chloroplast] + 0.0106338 prot_G01424 [chloroplast] + 0.0033811 prot_G01591 [chloroplast] + 0.0170967 prot_G01712 [chloroplast] + 0.0118793 prot_G01719 [chloroplast] + 0.0266649 prot_G01737 [chloroplast] + 0.0144323 prot_P56761 [chloroplast] + 0.00342562 prot_P56779 [chloroplast] + 0.00150243 prot_P56781 [chloroplast] + 0.0025454 prot_P56782 [chloroplast] + 0.00239724 prot_P56790 [chloroplast] + 0.00163125 prot_P60129 [chloroplast] + 0.00139477 prot_P61839 [chloroplast] + 0.00161446 prot_P62095 [chloroplast] + 0.00152104 prot_P62100 [chloroplast] + 0.00138054 prot_P62109 [chloroplast] + 0.00172321 prot_P62113 [chloroplast] -> O2, oxygen [chloroplast] + 4 H+, proton [thylakoidLumen] + 2 Plastoquinol-9 [chloroplast]. photosystem II (EC 1.10.3.9), encoded by ATSah_0_CG10660 and ATSah_0_CG10880 and ATSah_0_CG10990 and ATSah_0_CG11620 and ATSah_0_1G15510 and ATSah_0_1G42560 and ATSah_0_1G60130 and ATSah_0_1G70900 and ATSah_0_2G15380 and ATSah_0_2G30860 and ATSah_0_3G30240 and ATSah_0_4G29200 and ATSah_0_5G64760 and AtCg00070 and AtCg00080 and AtCg00220 and AtCg00270 and AtCg00300 and AtCg00550 and AtCg00560 and AtCg00570 and AtCg00580 and AtCg00690 and AtCg00700.
- 2 H2O, water [chloroplast] + 4 H+, proton [chloroplast] + 4 Photon [chloroplast] + 2 Plastoquinone-9 [chloroplast] + 0.0101535 prot_G00236 [chloroplast] + 0.00851752 prot_G00247 [chloroplast] + 0.0043989 prot_G00294 [chloroplast] + 0.00585607 prot_G00357 [chloroplast] + 0.00411388 prot_G00602 [chloroplast] + 0.00354605 prot_G00645 [chloroplast] + 0.00334461 prot_G00899 [chloroplast] + 0.00747528 prot_G01087 [chloroplast] + 0.0106338 prot_G01424 [chloroplast] + 0.0266649 prot_G01579 [chloroplast] + 0.0033811 prot_G01591 [chloroplast] + 0.0170967 prot_G01637 [chloroplast] + 0.0118793 prot_G01719 [chloroplast] + 0.0144323 prot_P56761 [chloroplast] + 0.00342562 prot_P56779 [chloroplast] + 0.00150243 prot_P56781 [chloroplast] + 0.0025454 prot_P56782 [chloroplast] + 0.00239724 prot_P56790 [chloroplast] + 0.00163125 prot_P60129 [chloroplast] + 0.00139477 prot_P61839 [chloroplast] + 0.00161446 prot_P62095 [chloroplast] + 0.00152104 prot_P62100 [chloroplast] + 0.00138054 prot_P62109 [chloroplast] + 0.00172321 prot_P62113 [chloroplast] -> O2, oxygen [chloroplast] + 4 H+, proton [thylakoidLumen] + 2 Plastoquinol-9 [chloroplast]. photosystem II (EC 1.10.3.9), encoded by ATSah_0_CG10480 and ATSah_0_CG10980 and ATSah_0_CG10990 and ATSah_0_CG11620 and ATSah_0_1G15510 and ATSah_0_1G42560 and ATSah_0_1G60130 and ATSah_0_1G70900 and ATSah_0_2G15380 and ATSah_0_2G30860 and ATSah_0_3G30240 and ATSah_0_4G14820 and ATSah_0_5G64760 and AtCg00070 and AtCg00080 and AtCg00220 and AtCg00270 and AtCg00300 and AtCg00550 and AtCg00560 and AtCg00570 and AtCg00580 and AtCg00690 and AtCg00700.
- 2 H2O, water [chloroplast] + 4 H+, proton [chloroplast] + 4 Photon [chloroplast] + 2 Plastoquinone-9 [chloroplast] + 0.0101535 prot_G00236 [chloroplast] + 0.00851752 prot_G00247 [chloroplast] + 0.0043989 prot_G00294 [chloroplast] + 0.00585607 prot_G00357 [chloroplast] + 0.00411388 prot_G00602 [chloroplast] + 0.00354605 prot_G00645 [chloroplast] + 0.00334461 prot_G00899 [chloroplast] + 0.00747528 prot_G01087 [chloroplast] + 0.0106338 prot_G01424 [chloroplast] + 0.0170967 prot_G01606 [chloroplast] + 0.0118793 prot_G01693 [chloroplast] + 0.0033811 prot_G01701 [chloroplast] + 0.0266649 prot_G01737 [chloroplast] + 0.0144323 prot_P56761 [chloroplast] + 0.00342562 prot_P56779 [chloroplast] + 0.00150243 prot_P56781 [chloroplast] + 0.0025454 prot_P56782 [chloroplast] + 0.00239724 prot_P56790 [chloroplast] + 0.00163125 prot_P60129 [chloroplast] + 0.00139477 prot_P61839 [chloroplast] + 0.00161446 prot_P62095 [chloroplast] + 0.00152104 prot_P62100 [chloroplast] + 0.00138054 prot_P62109 [chloroplast] + 0.00172321 prot_P62113 [chloroplast] -> O2, oxygen [chloroplast] + 4 H+, proton [thylakoidLumen] + 2 Plastoquinol-9 [chloroplast]. photosystem II (EC 1.10.3.9), encoded by ATSah_0_CG10660 and ATSah_0_CG10890 and ATSah_0_CG11090 and ATSah_0_CG11420 and ATSah_0_1G15510 and ATSah_0_1G42560 and ATSah_0_1G60130 and ATSah_0_1G70900 and ATSah_0_2G15380 and ATSah_0_2G30860 and ATSah_0_3G30240 and ATSah_0_4G14820 and ATSah_0_5G64760 and AtCg00070 and AtCg00080 and AtCg00220 and AtCg00270 and AtCg00300 and AtCg00550 and AtCg00560 and AtCg00570 and AtCg00580 and AtCg00690 and AtCg00700.
- 2 H2O, water [chloroplast] + 4 H+, proton [chloroplast] + 4 Photon [chloroplast] + 2 Plastoquinone-9 [chloroplast] + 0.0101535 prot_G00236 [chloroplast] + 0.00851752 prot_G00247 [chloroplast] + 0.0043989 prot_G00294 [chloroplast] + 0.00585607 prot_G00357 [chloroplast] + 0.00411388 prot_G00602 [chloroplast] + 0.00354605 prot_G00645 [chloroplast] + 0.00334461 prot_G00899 [chloroplast] + 0.00747528 prot_G01087 [chloroplast] + 0.0106338 prot_G01424 [chloroplast] + 0.0033811 prot_G01673 [chloroplast] + 0.0118793 prot_G01693 [chloroplast] + 0.0170967 prot_G01712 [chloroplast] + 0.0266649 prot_G01737 [chloroplast] + 0.0144323 prot_P56761 [chloroplast] + 0.00342562 prot_P56779 [chloroplast] + 0.00150243 prot_P56781 [chloroplast] + 0.0025454 prot_P56782 [chloroplast] + 0.00239724 prot_P56790 [chloroplast] + 0.00163125 prot_P60129 [chloroplast] + 0.00139477 prot_P61839 [chloroplast] + 0.00161446 prot_P62095 [chloroplast] + 0.00152104 prot_P62100 [chloroplast] + 0.00138054 prot_P62109 [chloroplast] + 0.00172321 prot_P62113 [chloroplast] -> O2, oxygen [chloroplast] + 4 H+, proton [thylakoidLumen] + 2 Plastoquinol-9 [chloroplast]. photosystem II (EC 1.10.3.9), encoded by ATSah_0_CG10660 and ATSah_0_CG10880 and ATSah_0_CG11100 and ATSah_0_CG11420 and ATSah_0_1G15510 and ATSah_0_1G42560 and ATSah_0_1G60130 and ATSah_0_1G70900 and ATSah_0_2G15380 and ATSah_0_2G30860 and ATSah_0_3G30240 and ATSah_0_4G14820 and ATSah_0_5G64760 and AtCg00070 and AtCg00080 and AtCg00220 and AtCg00270 and AtCg00300 and AtCg00550 and AtCg00560 and AtCg00570 and AtCg00580 and AtCg00690 and AtCg00700.
- 2 H2O, water [chloroplast] + 4 H+, proton [chloroplast] + 4 Photon [chloroplast] + 2 Plastoquinone-9 [chloroplast] + 0.0101535 prot_G00236 [chloroplast] + 0.00851752 prot_G00247 [chloroplast] + 0.0043989 prot_G00294 [chloroplast] + 0.00585607 prot_G00357 [chloroplast] + 0.00411388 prot_G00602 [chloroplast] + 0.00354605 prot_G00645 [chloroplast] + 0.00334461 prot_G00899 [chloroplast] + 0.00747528 prot_G01087 [chloroplast] + 0.0106338 prot_G01424 [chloroplast] + 0.0033811 prot_G01591 [chloroplast] + 0.0170967 prot_G01606 [chloroplast] + 0.0266649 prot_G01623 [chloroplast] + 0.0118793 prot_G01693 [chloroplast] + 0.0144323 prot_P56761 [chloroplast] + 0.00342562 prot_P56779 [chloroplast] + 0.00150243 prot_P56781 [chloroplast] + 0.0025454 prot_P56782 [chloroplast] + 0.00239724 prot_P56790 [chloroplast] + 0.00163125 prot_P60129 [chloroplast] + 0.00139477 prot_P61839 [chloroplast] + 0.00161446 prot_P62095 [chloroplast] + 0.00152104 prot_P62100 [chloroplast] + 0.00138054 prot_P62109 [chloroplast] + 0.00172321 prot_P62113 [chloroplast] -> O2, oxygen [chloroplast] + 4 H+, proton [thylakoidLumen] + 2 Plastoquinol-9 [chloroplast]. photosystem II (EC 1.10.3.9), encoded by ATSah_0_CG10560 and ATSah_0_CG10990 and ATSah_0_CG11090 and ATSah_0_CG11420 and ATSah_0_1G15510 and ATSah_0_1G42560 and ATSah_0_1G60130 and ATSah_0_1G70900 and ATSah_0_2G15380 and ATSah_0_2G30860 and ATSah_0_3G30240 and ATSah_0_4G14820 and ATSah_0_5G64760 and AtCg00070 and AtCg00080 and AtCg00220 and AtCg00270 and AtCg00300 and AtCg00550 and AtCg00560 and AtCg00570 and AtCg00580 and AtCg00690 and AtCg00700.
- 2 H2O, water [chloroplast] + 4 H+, proton [chloroplast] + 4 Photon [chloroplast] + 2 Plastoquinone-9 [chloroplast] + 0.0101535 prot_G00236 [chloroplast] + 0.00851752 prot_G00247 [chloroplast] + 0.0043989 prot_G00294 [chloroplast] + 0.00585607 prot_G00357 [chloroplast] + 0.00411388 prot_G00602 [chloroplast] + 0.00354605 prot_G00645 [chloroplast] + 0.00334461 prot_G00899 [chloroplast] + 0.00747528 prot_G01087 [chloroplast] + 0.0106338 prot_G01424 [chloroplast] + 0.0266649 prot_G01623 [chloroplast] + 0.0170967 prot_G01637 [chloroplast] + 0.0033811 prot_G01673 [chloroplast] + 0.0118793 prot_G01693 [chloroplast] + 0.0144323 prot_P56761 [chloroplast] + 0.00342562 prot_P56779 [chloroplast] + 0.00150243 prot_P56781 [chloroplast] + 0.0025454 prot_P56782 [chloroplast] + 0.00239724 prot_P56790 [chloroplast] + 0.00163125 prot_P60129 [chloroplast] + 0.00139477 prot_P61839 [chloroplast] + 0.00161446 prot_P62095 [chloroplast] + 0.00152104 prot_P62100 [chloroplast] + 0.00138054 prot_P62109 [chloroplast] + 0.00172321 prot_P62113 [chloroplast] -> O2, oxygen [chloroplast] + 4 H+, proton [thylakoidLumen] + 2 Plastoquinol-9 [chloroplast]. photosystem II (EC 1.10.3.9), encoded by ATSah_0_CG10560 and ATSah_0_CG10980 and ATSah_0_CG11100 and ATSah_0_CG11420 and ATSah_0_1G15510 and ATSah_0_1G42560 and ATSah_0_1G60130 and ATSah_0_1G70900 and ATSah_0_2G15380 and ATSah_0_2G30860 and ATSah_0_3G30240 and ATSah_0_4G14820 and ATSah_0_5G64760 and AtCg00070 and AtCg00080 and AtCg00220 and AtCg00270 and AtCg00300 and AtCg00550 and AtCg00560 and AtCg00570 and AtCg00580 and AtCg00690 and AtCg00700.
- 2 H2O, water [chloroplast] + 4 H+, proton [chloroplast] + 4 Photon [chloroplast] + 2 Plastoquinone-9 [chloroplast] + 0.0101535 prot_G00236 [chloroplast] + 0.00851752 prot_G00247 [chloroplast] + 0.0043989 prot_G00294 [chloroplast] + 0.00585607 prot_G00357 [chloroplast] + 0.00411388 prot_G00602 [chloroplast] + 0.00354605 prot_G00645 [chloroplast] + 0.00334461 prot_G00899 [chloroplast] + 0.00747528 prot_G01087 [chloroplast] + 0.0106338 prot_G01424 [chloroplast] + 0.0033811 prot_G01591 [chloroplast] + 0.0170967 prot_G01637 [chloroplast] + 0.0118793 prot_G01693 [chloroplast] + 0.0266649 prot_G01737 [chloroplast] + 0.0144323 prot_P56761 [chloroplast] + 0.00342562 prot_P56779 [chloroplast] + 0.00150243 prot_P56781 [chloroplast] + 0.0025454 prot_P56782 [chloroplast] + 0.00239724 prot_P56790 [chloroplast] + 0.00163125 prot_P60129 [chloroplast] + 0.00139477 prot_P61839 [chloroplast] + 0.00161446 prot_P62095 [chloroplast] + 0.00152104 prot_P62100 [chloroplast] + 0.00138054 prot_P62109 [chloroplast] + 0.00172321 prot_P62113 [chloroplast] -> O2, oxygen [chloroplast] + 4 H+, proton [thylakoidLumen] + 2 Plastoquinol-9 [chloroplast]. photosystem II (EC 1.10.3.9), encoded by ATSah_0_CG10660 and ATSah_0_CG10980 and ATSah_0_CG10990 and ATSah_0_CG11420 and ATSah_0_1G15510 and ATSah_0_1G42560 and ATSah_0_1G60130 and ATSah_0_1G70900 and ATSah_0_2G15380 and ATSah_0_2G30860 and ATSah_0_3G30240 and ATSah_0_4G14820 and ATSah_0_5G64760 and AtCg00070 and AtCg00080 and AtCg00220 and AtCg00270 and AtCg00300 and AtCg00550 and AtCg00560 and AtCg00570 and AtCg00580 and AtCg00690 and AtCg00700.
- 2 H2O, water [chloroplast] + 4 H+, proton [chloroplast] + 4 Photon [chloroplast] + 2 Plastoquinone-9 [chloroplast] + 0.0101535 prot_G00236 [chloroplast] + 0.00851752 prot_G00247 [chloroplast] + 0.0043989 prot_G00294 [chloroplast] + 0.00585607 prot_G00357 [chloroplast] + 0.00411388 prot_G00602 [chloroplast] + 0.00354605 prot_G00645 [chloroplast] + 0.00334461 prot_G00899 [chloroplast] + 0.00747528 prot_G01087 [chloroplast] + 0.0106338 prot_G01424 [chloroplast] + 0.0033811 prot_G01701 [chloroplast] + 0.0170967 prot_G01712 [chloroplast] + 0.0118793 prot_G01719 [chloroplast] + 0.0266649 prot_G01737 [chloroplast] + 0.0144323 prot_P56761 [chloroplast] + 0.00342562 prot_P56779 [chloroplast] + 0.00150243 prot_P56781 [chloroplast] + 0.0025454 prot_P56782 [chloroplast] + 0.00239724 prot_P56790 [chloroplast] + 0.00163125 prot_P60129 [chloroplast] + 0.00139477 prot_P61839 [chloroplast] + 0.00161446 prot_P62095 [chloroplast] + 0.00152104 prot_P62100 [chloroplast] + 0.00138054 prot_P62109 [chloroplast] + 0.00172321 prot_P62113 [chloroplast] -> O2, oxygen [chloroplast] + 4 H+, proton [thylakoidLumen] + 2 Plastoquinol-9 [chloroplast]. photosystem II (EC 1.10.3.9), encoded by ATSah_0_CG10660 and ATSah_0_CG10880 and ATSah_0_CG10890 and ATSah_0_CG11620 and ATSah_0_1G15510 and ATSah_0_1G42560 and ATSah_0_1G60130 and ATSah_0_1G70900 and ATSah_0_2G15380 and ATSah_0_2G30860 and ATSah_0_3G30240 and ATSah_0_4G14820 and ATSah_0_5G64760 and AtCg00070 and AtCg00080 and AtCg00220 and AtCg00270 and AtCg00300 and AtCg00550 and AtCg00560 and AtCg00570 and AtCg00580 and AtCg00690 and AtCg00700.
- 2 H2O, water [chloroplast] + 4 H+, proton [chloroplast] + 4 Photon [chloroplast] + 2 Plastoquinone-9 [chloroplast] + 0.0101535 prot_G00236 [chloroplast] + 0.00851752 prot_G00247 [chloroplast] + 0.0043989 prot_G00294 [chloroplast] + 0.00585607 prot_G00357 [chloroplast] + 0.00411388 prot_G00602 [chloroplast] + 0.00354605 prot_G00645 [chloroplast] + 0.00334461 prot_G00899 [chloroplast] + 0.00747528 prot_G01087 [chloroplast] + 0.0106338 prot_G01424 [chloroplast] + 0.0266649 prot_G01623 [chloroplast] + 0.0170967 prot_G01637 [chloroplast] + 0.0033811 prot_G01701 [chloroplast] + 0.0118793 prot_G01719 [chloroplast] + 0.0144323 prot_P56761 [chloroplast] + 0.00342562 prot_P56779 [chloroplast] + 0.00150243 prot_P56781 [chloroplast] + 0.0025454 prot_P56782 [chloroplast] + 0.00239724 prot_P56790 [chloroplast] + 0.00163125 prot_P60129 [chloroplast] + 0.00139477 prot_P61839 [chloroplast] + 0.00161446 prot_P62095 [chloroplast] + 0.00152104 prot_P62100 [chloroplast] + 0.00138054 prot_P62109 [chloroplast] + 0.00172321 prot_P62113 [chloroplast] -> O2, oxygen [chloroplast] + 4 H+, proton [thylakoidLumen] + 2 Plastoquinol-9 [chloroplast]. photosystem II (EC 1.10.3.9), encoded by ATSah_0_CG10560 and ATSah_0_CG10890 and ATSah_0_CG10980 and ATSah_0_CG11620 and ATSah_0_1G15510 and ATSah_0_1G42560 and ATSah_0_1G60130 and ATSah_0_1G70900 and ATSah_0_2G15380 and ATSah_0_2G30860 and ATSah_0_3G30240 and ATSah_0_4G14820 and ATSah_0_5G64760 and AtCg00070 and AtCg00080 and AtCg00220 and AtCg00270 and AtCg00300 and AtCg00550 and AtCg00560 and AtCg00570 and AtCg00580 and AtCg00690 and AtCg00700.
- 2 H2O, water [chloroplast] + 4 H+, proton [chloroplast] + 4 Photon [chloroplast] + 2 Plastoquinone-9 [chloroplast] + 0.0101535 prot_G00236 [chloroplast] + 0.00851752 prot_G00247 [chloroplast] + 0.0043989 prot_G00294 [chloroplast] + 0.00585607 prot_G00357 [chloroplast] + 0.00411388 prot_G00602 [chloroplast] + 0.00354605 prot_G00645 [chloroplast] + 0.00334461 prot_G00899 [chloroplast] + 0.00747528 prot_G01087 [chloroplast] + 0.0106338 prot_G01424 [chloroplast] + 0.0033811 prot_G01591 [chloroplast] + 0.0266649 prot_G01623 [chloroplast] + 0.0170967 prot_G01712 [chloroplast] + 0.0118793 prot_G01719 [chloroplast] + 0.0144323 prot_P56761 [chloroplast] + 0.00342562 prot_P56779 [chloroplast] + 0.00150243 prot_P56781 [chloroplast] + 0.0025454 prot_P56782 [chloroplast] + 0.00239724 prot_P56790 [chloroplast] + 0.00163125 prot_P60129 [chloroplast] + 0.00139477 prot_P61839 [chloroplast] + 0.00161446 prot_P62095 [chloroplast] + 0.00152104 prot_P62100 [chloroplast] + 0.00138054 prot_P62109 [chloroplast] + 0.00172321 prot_P62113 [chloroplast] -> O2, oxygen [chloroplast] + 4 H+, proton [thylakoidLumen] + 2 Plastoquinol-9 [chloroplast]. photosystem II (EC 1.10.3.9), encoded by ATSah_0_CG10560 and ATSah_0_CG10880 and ATSah_0_CG10990 and ATSah_0_CG11620 and ATSah_0_1G15510 and ATSah_0_1G42560 and ATSah_0_1G60130 and ATSah_0_1G70900 and ATSah_0_2G15380 and ATSah_0_2G30860 and ATSah_0_3G30240 and ATSah_0_4G14820 and ATSah_0_5G64760 and AtCg00070 and AtCg00080 and AtCg00220 and AtCg00270 and AtCg00300 and AtCg00550 and AtCg00560 and AtCg00570 and AtCg00580 and AtCg00690 and AtCg00700.

Subsystem: Water-water cycle